Nitrogen metabolism in Yarrowia lipolytica
Subsystem of Genome-scale model of Yarrowia lipolytica W29 (Wheeldon-Lab/iyali26_gem), a genome-scale metabolic model of Yarrowia lipolytica. It holds 4 reactions and 1 gene.

1. bicarbonate formation, EC 4.2.1.1
   H2O + CO2 <-> H+_p+1 + bicarbonate  (mitochondria)

2. bicarbonate formation, EC 4.2.1.1
   H2O + CO2 <-> H+_p+1 + bicarbonate  (cytoplasm)

3. carbonate hydro-lyase (carbon-dioxide-forming); carbonic acid hydro-lyase, EC 4.2.1.1
   H+_p+1 + bicarbonate <-> H2O + CO2  (cytoplasm)
   Genes: YALI1_F28274g

4. bicarbonate formation, EC 4.2.1.1
   H2O + CO2 -> H+_p+1 + bicarbonate  (extracellular) Closed in the default model.